De Novo Triacylglycerol Biosynthesis TG(19:0/i-22:0/17:0) (SMP0109048, PW110091)

Organism: Bos taurus
Category: Metabolic

Reactions
1. NADH + Dihydroxyacetone phosphate + Hydrogen Ion => NAD + Glycerol 3-phosphate; catalyst: Glycerol-3-phosphate dehydrogenase [NAD(+)], cytoplasmic (GPD1)
2. Nonadecanoyl-CoA + Glycerol 3-phosphate => Coenzyme A + LPA(19:0/0:0); catalyst: Dihydroxyacetone phosphate acyltransferase (GNPAT)
3. Transport: LPA(19:0/0:0) [Mitochondrial Outer Membrane] => LPA(19:0/0:0) [Endoplasmic Reticulum Membrane]
4. Isodocosanoyl-CoA + LPA(19:0/0:0) => Coenzyme A + PA(19:0/i-22:0); catalyst: 1-acyl-sn-glycerol-3-phosphate acyltransferase alpha (AGPAT1)
5. PA(19:0/i-22:0) + Water => DG(19:0/i-22:0/0:0) + Phosphate; catalyst: Lipin 1 (LPIN1)
6. Heptadecanoyl-CoA + DG(19:0/i-22:0/0:0) => Coenzyme A + TG(19:0/i-22:0/17:0); catalyst: Diacylglycerol O-acyltransferase 1 (DGAT1)

Linked pathways
Glycolysis via Dihydroxyacetone phosphate

Proteins
Glycerol-3-phosphate dehydrogenase [NAD(+)], cytoplasmic (GPD1, Q5EA88); Dihydroxyacetone phosphate acyltransferase (GNPAT, A4IF87); Lipin 1 (LPIN1, E1BPE8); Diacylglycerol O-acyltransferase 1 (DGAT1, Q8MK44); 1-acyl-sn-glycerol-3-phosphate acyltransferase alpha (AGPAT1, Q95JH2)

Metabolites
Coenzyme A; DG(19:0/i-22:0/0:0); Dihydroxyacetone phosphate; Glycerol 3-phosphate; Heptadecanoyl-CoA; Hydrogen Ion; Isodocosanoyl-CoA; LPA(19:0/0:0); NAD; NADH; Nonadecanoyl-CoA; PA(19:0/i-22:0); Phosphate; TG(19:0/i-22:0/17:0); Water

Summary
A triglyceride (TG, triacylglycerol, TAG, or triacylglyceride) is an ester derived from glycerol and three fatty acids. Triglycerides are the main constituents of body fat in humans and other animals, as well as vegetable fat. They are also present in the blood to enable the bidirectional transference of adipose fat and blood glucose from the liver, and are a major component of human skin oils (Wikipedia). De novo biosynthesis of triglycerides is also known as the phosphatidic acid pathway, and it is mainly associated with the liver and adipose tissue. All membrane-localized enzymes are coloured dark green in the image. First, dihydroxyacetone phosphate (or glycerone phosphate) from glycolysis is used by the cytosolic enzyme glycerol-3-phosphate dehydrogenase [NAD(+)] to synthesize sn-glycerol 3-phosphate. Second, the mitochondrial outer membrane enzyme glycerol-3-phosphate acyltransferase esterifies an acyl-group to the sn-1 position of sn-glycerol 3-phosphate to form 1-acyl-sn-glycerol 3-phosphate (lysophosphatidic acid or LPA). The next three steps are localized to the endoplasmic reticulum membrane. The enzyme 1-acyl-sn-glycerol-3-phosphate acyltransferase converts LPA into phosphatidic acid (1,2-diacyl-sn-glycerol 3-phosphate) by esterifying an acyl-group to the sn-2 position of the glycerol backbone. Next, magnesium-dependent phosphatidate phosphatase catalyzes the conversion of phosphatidic acid into diacylglycerol. Last, the enzyme diacylglycerol O-acyltransferase synthesizes triacylglycerol from diacylglycerol and a fatty acyl-CoA.